S-Adenosyl-L-Methionine Biosynthesis (SMP0448148)

Organism: Aeromonas hydrophila subsp. hydrophila ATCC 7966
Category: Metabolite Pathway / Metabolic
Propagated by homology from SMP0000857

Description
S-adenosyl-L-methionine biosynthesis(SAM) is synthesized in the cytosol of the cell from L-methionine and ATP. This reaction is catalyzed by methionine adenosyltransferase. L methione is taken up from the environment through a complex reaction coupled transport and then proceeds too synthesize the s adenosylmethionine through a adenosylmethionine synthase. S-adenosylmethionine then interacts with a hydrogen ion through an adenosylmethionine decarboxylase resulting in a carbon dioxide and a S-adenosyl 3-methioninamine. This compound interacts with a putrescine through a spermidine synthase resulting in a spermidine, a hydrogen ion and a S-methyl-5'-thioadenosine. The latter compound is degraded by interacting with a water molecule through a 5' methylthioadenosine nucleosidase resulting in an adenine and a S-methylthioribose which is then release into the environment